One subsystem of blankName (saracardoso/Metabolic_Models), a genome-scale metabolic model of Homo sapiens: 53 reactions and 68 genes.

1. MAR05407, EC 4.2.1.1
   CO2 + H2O → carbonate  (extracellular)
   Genes: CA12 or CA2 or CA9 or CA14 or CA6 or CA1 or NAE1 or CA3 or CA4 or CA7 or CA5B or CA5A or CA8 or CA13
   Evidence: PMID 10938543, 11493685, 12713833, 12747791, 14640555, 17259996, 17504134, 17826101, 7011879, 7672338
   KEGG R00132; MetaNetX MNXR100482 Closed in the default model.

2. MAR05409
   carbonate → H+ + HCO3-  (extracellular) Closed in the default model.

3. MAR03955, EC 4.2.1.1
   CO2 + H2O → H+ + HCO3-  (cytosol)
   Genes: CA12 or CA2 or CA9 or CA14 or CA6 or CA1 or NAE1 or CA3 or CA4 or CA7 or CA5B or CA5A or CA8 or CA13
   Rhea 10750, 10748; KEGG R10092; MetaNetX MNXR100482 Closed in the default model.

4. MAR08749
   H+ + HCO3- → carbonate  (cytosol)
   MetaNetX MNXR100483 Closed in the default model.

5. MAR03984, EC 1.11.1.6
   2 H2O2 → 2 H2O + O2  (peroxisome)
   Genes: CAT or ABTB2
   Evidence: PMID 12054464, 1657986
   Rhea 20310, 20309; KEGG R00009; MetaNetX MNXR96455

6. MAR04201, EC 1.11.1.6, 1.11.1.7
   H2O2 + methanol → formaldehyde + 2 H2O  (cytosol)
   Genes: PRDX6 or EPX or CAT or PXDN or PXDNL or LPO
   Evidence: PMID 12054464
   Rhea 30692, 30691; KEGG R00602; MetaNetX MNXR103159 Closed in the default model.

7. MAR04202, EC 1.1.1.244
   methanol + NAD+ → formaldehyde + H+ + NADH  (cytosol)
   Genes: ADHFE1 or ADH6 or PTGR3 or ADH1A or ADH7 or ADH1B or ADH5 or ADH4 or ADH1C
   Rhea 19402, 19401; KEGG R00605; MetaNetX MNXR95708 Closed in the default model.

8. MAR05127
   NH4+ → H+ + NH3  (cytosol) Closed in the default model.

9. MAR05128
   NH4+ → H+ + NH3  (extracellular)
   MetaNetX MNXR98786 Closed in the default model.

10. MAR05363, EC 3.6.1.25
   H2O + triphosphate → H+ + Pi + PPi  (cytosol)
   Evidence: PMID 11278456
   KEGG R00138; MetaNetX MNXR103069

11. MAR05406, EC 4.2.1.1
   CO2 + H2O → carbonate  (cytosol)
   Genes: CA12 or CA2 or CA9 or CA14 or CA6 or CA1 or NAE1 or CA3 or CA4 or CA7 or CA5B or CA5A or CA8 or CA13
   Evidence: PMID 10938543, 11493685, 12713833, 12747791, 14640555, 17259996, 17504134, 17826101, 7011879, 7672338
   KEGG R00132; MetaNetX MNXR100482 Closed in the default model.

12. MAR07794
   H2O + PPi → H+ + 2 Pi  (nucleus)
   Genes: LHPP or PPA2 or PRUNE1 or PPA1
   Rhea 24577, 24576; KEGG R00004; MetaNetX MNXR100808

13. MAR08617
   H2O + triphosphate → H+ + Pi + PPi  (mitochondria)
   KEGG R00138; MetaNetX MNXR103069

14. MAR08750
   H+ + HCO3- → carbonate  (mitochondria)
   MetaNetX MNXR100483 Closed in the default model.

15. MAR08751, EC 4.2.1.1
   CO2 + H2O → carbonate  (mitochondria)
   Genes: CA5B or CA5A
   KEGG R00132; MetaNetX MNXR100482 Closed in the default model.

16. MAR08752, EC 1.11.1.7, 1.11.1.8, 1.11.2.2
   H2O2 + methanol → formaldehyde + 2 H2O  (lysosome)
   Genes: MPO or TPO or PRDX6 or EPX or LPO
   Rhea 30692, 30691; MetaNetX MNXR103159 Closed in the default model.

17. Thioredoxin (Ubiquinone 10) Reductase (NADPH), EC 1.8.1.9
   H+ + NADPH + ubiquinone → NADP+ + ubiquinol  (cytosol)
   Genes: TXNRD1
   Evidence: PMID 12435734, 8577704, 8999974
   MetaNetX MNXR104922 Closed in the default model.

18. Thioredoxin (Ubiquinone 10) Reductase (NADH), EC 1.8.1.9
   H+ + NADH + ubiquinone → NAD+ + ubiquinol  (cytosol)
   Genes: TXNRD1
   Evidence: PMID 12435734, 8577704, 8999974
   MetaNetX MNXR104923 Closed in the default model.

19. Steroyl Coenzyme A, Hydrogen-Donor:Oxygen Oxidoreductase Polyunsaturated Fatty Acid Biosynthesis, EC 1.14.19.1
   2 ferrocytochrome B5 + 2 H+ + O2 + palmitoyl-CoA → 2 ferricytochrome B5 + 2 H2O + palmitoleoyl-CoA  (cytosol)
   Genes: SCD or SCD5
   Evidence: PMID 15907797, 17530838, 18286258

20. Steroyl Coenzyme A, Hydrogen-Donor:Oxygen Oxidoreductase Polyunsaturated Fatty Acid Biosynthesis, EC 1.14.19.1
   2 ferrocytochrome B5 + 2 H+ + O2 + stearoyl-CoA → 2 ferricytochrome B5 + 2 H2O + oleoyl-CoA  (cytosol)
   Genes: SCD or SCD5
   Evidence: PMID 15907797, 17530838, 18286258

21. 2-Amino-4-Hydroxy-6- (Erythro-1, 2, 3-Trihydroxypropyl) Dihydropteridine Triphosphate Phosphohydrolase (Alkaline Optimum), EC 3.1.3.1
   3 H2O + 6-[(1S,2R)-1,2-dihydroxy-3-triphosphooxypropyl]-7,8-dihydropterin → dihydroneopterin + 2 H+ + 3 Pi  (extracellular)
   Genes: ALPL
   Evidence: PMID 1730777
   MetaNetX MNXR95665 Closed in the default model.

22. 3, 4-Dihydroxymandelaldehyde:NAD+ Oxidoreductase Tyrosine Metabolism, EC 1.2.1.5
   H2O + NAD+ + 3,4-dihydroxymandelaldehyde → 2 H+ + NADH + 3,4-dihydroxymandelate  (mitochondria)
   Genes: ALDH3B1 or ALDH3A1 or ALDH3B2 or ALDH1A3
   Evidence: PMID 10424772, 11958479, 3466164
   MetaNetX MNXR94840 Closed in the default model.

23. 3, 4-Dihydroxymandelaldehyde:NADP+ Oxidoreductase Tyrosine Metabolism, EC 1.2.1.5
   H2O + NADP+ + 3,4-dihydroxymandelaldehyde → 2 H+ + NADPH + 3,4-dihydroxymandelate  (mitochondria)
   Genes: ALDH3B1 or ALDH3A1 or ALDH3B2 or ALDH1A3
   Evidence: PMID 11790142, 12604221
   MetaNetX MNXR94841 Closed in the default model.

24. 3-Methoxy-4-Hydroxyphenylacetaldehyde:NAD+ Oxidoreductase Tyrosine Metabolism, EC 1.2.1.5
   H2O + NAD+ + 3-methoxy-4-hydroxyphenylacetaldehyde → 2 H+ + NADH + homovanillate  (mitochondria)
   Genes: ALDH3B1 or ALDH3A1 or ALDH3B2 or ALDH1A3
   Evidence: PMID 17379813, 18621017
   MetaNetX MNXR94912 Closed in the default model.

25. 3-Methoxy-4-Hydroxyphenylacetaldehyde:NADP+ Oxidoreductase Tyrosine Metabolism, EC 1.2.1.5
   H2O + NADP+ + 3-methoxy-4-hydroxyphenylacetaldehyde → 2 H+ + NADPH + homovanillate  (mitochondria)
   Genes: ALDH3B1 or ALDH3A1 or ALDH3B2 or ALDH1A3
   Evidence: PMID 1898068
   MetaNetX MNXR105380 Closed in the default model.

26. 3-Methoxy-4-Hydroxyphenylglycolaldehyde:NAD+ Oxidoreductase Tyrosine Metabolism, EC 1.2.1.5
   H2O + NAD+ + 3-methoxy-4-hydroxyphenylglycolaldehyde → 2 H+ + NADH + vanillylmandelate  (mitochondria)
   Genes: ALDH3B1 or ALDH3A1 or ALDH3B2 or ALDH1A3
   Evidence: PMID 17379813, 18621017
   MetaNetX MNXR94928 Closed in the default model.

27. 3-Methoxy-4-Hydroxyphenylglycolaldehyde:NADP+ Oxidoreductase Tyrosine Metabolism, EC 1.2.1.5
   H2O + NADP+ + 3-methoxy-4-hydroxyphenylglycolaldehyde → 2 H+ + NADPH + vanillylmandelate  (mitochondria)
   Genes: ALDH3B1 or ALDH3A1 or ALDH3B2 or ALDH1A3
   Evidence: PMID 17379813, 18621017
   MetaNetX MNXR94929 Closed in the default model.

28. Uroporphyrinogen I Carboxy-Lyase, EC 4.1.1.37
   4 H+ + uroporphyrinogen I ⇌ 4 CO2 + coproporphyrinogen I  (extracellular)
   Genes: UROD
   Evidence: PMID 17360334
   Rhea 31242, 31239; MetaNetX MNXR105381

29. Sterol O-Acyltransferase, EC 2.3.1.26
   cholesterol + (2E)-hexadecenoyl-CoA → cholesterol-ester-palmn + CoA  (endoplasmic reticulum)
   Genes: SOAT1 or SOAT2
   Evidence: PMID 2760547, 7822296, 9242919
   MetaNetX MNXR105439 Closed in the default model.

30. Glycerol-3-Phosphate 1-O-Acyltransferase, EC 2.3.1.15
   sn-glycerol-3-phosphate + (2E)-hexadecenoyl-CoA → 1-acylglycerol-3P-palmn + CoA  (cytosol)
   Genes: GPAT3 or GPAT4
   Evidence: PMID 12573444, 17170135, 17389595 Closed in the default model.

31. D-Galactosyl-N-Acetyl-D-Galactosaminyl- (N-Acetylneuraminyl)-D- Galactosyl-D-Glucosylceramide Galactohydrolase, EC 3.2.1.23
   H2O + GM1 → galactose + GM2  (extracellular)
   Genes: GLB1
   Evidence: PMID 12133002, 4475632, 5810070
   MetaNetX MNXR105471 Closed in the default model.

32. Acyl-CoA Oxidase, EC 1.3.3.6
   butyryl-CoA + ubiquinone → crotonyl-CoA + ubiquinol  (mitochondria)
   Genes: ACOX3 or ACOX1
   Evidence: PMID 17603022, 1774065, 3597357, 6240978, 7876265 Closed in the default model.

33. Long-Chain-Acyl Coenzyme A Dehydrogenase, EC 2.3.1.86
   gamma-linolenoyl-CoA + 4 H+ + 2 malonyl-CoA + 2 NADPH + 2 O2 → 4 CO2 + 2 CoA + dihomo-gamma-linolenoyl-CoA + 2 H2O + 2 NADP+  (endoplasmic reticulum)
   MetaNetX MNXR105476 Closed in the default model.

34. Dihydrolipoyl Dehydrogenase, EC 1.8.1.4
   H+ + H2O2 + thiocyanate → H2O + hypothiocyanite  (extracellular)
   Genes: LPO
   Evidence: PMID 11013238, 9665099
   MetaNetX MNXR103471 Closed in the default model.

35. RE0936E
   H2O + beta-casomorphin → isoleucine + beta-casomorphin (1-6)  (extracellular)
   Genes: ACE2
   Evidence: PMID 10969042, 11815627
   MetaNetX MNXR103492 Closed in the default model.

36. RE0937E, EC 3.1.6.2
   H2O + neocasomorphin → isoleucine + neocasomorphin (1-5)  (extracellular)
   Genes: ACE2
   Evidence: PMID 10969042, 11815627
   MetaNetX MNXR103493 Closed in the default model.

37. RE0938E
   H2O + apelin-13 → phenylalanine + apelin-(1-12)  (extracellular)
   Genes: ACE2
   Evidence: PMID 10969042, 11384769, 11815627
   MetaNetX MNXR103494 Closed in the default model.

38. Peroxidase, EC 1.11.1.7
   3 H2O2 + 2 Cyanosulfurous Acid Anion → 6 H+ + 2 H2O + 2 sulfite + 2 Cyanate  (extracellular)
   Genes: LPO
   Evidence: PMID 11013238

39. 2',3'-Cyclic-Nucleotide 3'-Phosphodiesterase, EC 3.1.4.37
   H2O + 2,3-cyclic-UMP ⇌ H+ + 3-UMP  (extracellular)
   Genes: CNP
   Evidence: PMID 12225906
   MetaNetX MNXR94723

40. Chymase, EC 3.4.21.39
   2 H2O + kinetensin → leucine + phenylalanine + kinetensin 1-7  (extracellular)
   Genes: CMA1
   Evidence: PMID 1800960
   MetaNetX MNXR103643 Closed in the default model.

41. Carboxypeptidase A, EC 3.4.17.1
   H2O + kinetensin → leucine + kinetensin 1-8  (extracellular)
   Genes: CPA1 or CPA2 or CPA5 or CPA6
   Evidence: PMID 1800960
   MetaNetX MNXR103644 Closed in the default model.

42. Carboxypeptidase A, EC 3.4.17.1
   H2O + neuromedin N → leucine + neuromedin N(1-4)  (extracellular)
   Genes: CPA1 or CPA2 or CPA5 or CPA6
   Evidence: PMID 1309362
   MetaNetX MNXR103646 Closed in the default model.

43. Peptidyl-Dipeptidase A, EC 3.4.15.1
   H2O + N-acetyl-seryl-aspartyl-lysyl-proline → N-acetyl-seryl-aspartate + lysyl-proline  (extracellular)
   Genes: ACE2 or ACE
   Evidence: PMID 11244003
   MetaNetX MNXR103678 Closed in the default model.

44. Peroxidase, EC 1.11.1.7
   chloride + H+ + H2O2 ⇌ H2O + hypochlorite  (extracellular)
   Genes: LPO
   Evidence: PMID 10753880
   MetaNetX MNXR103687

45. Peroxidase, EC 1.11.1.7
   H+ + nitrite + hypochlorite ⇌ H2O + nitryl-chloride  (extracellular)
   Genes: LPO
   Evidence: PMID 9450756
   MetaNetX MNXR103688

46. Beta-Glucuronidase, EC 3.2.1.31
   H2O + gamma-CEHC-glucuronide ⇌ H+ + glucuronate + gamma-carboxyethyl-hydroxychroman  (extracellular)
   Genes: KL
   Evidence: PMID 10191290
   MetaNetX MNXR103697

47. Beta-Glucuronidase, EC 3.2.1.31
   H2O + alpha-CEHC-glucuronide → H+ + glucuronate + 3-carboxy-alpha-chromanol  (extracellular)
   Genes: KL
   Evidence: PMID 10191290, 10690708, 11087858, 11818531
   MetaNetX MNXR103888 Closed in the default model.

48. P-Cresol Sulfate Formation from P-Cresol
   PAPS + P-Cresol → PAP + P-Cresol Sulfate  (cytosol)
   Genes: SULT1A1
   Evidence: PMID 19667173, 22306194 Closed in the default model.

49. Oxaloacetate Decarboxylase
   H+ + OAA → CO2 + pyruvate  (cytosol)
   Rhea 15642, 15641; MetaNetX MNXR102097 Closed in the default model.

50. Transport of De-Fuc Form of Pa6, Lysosomal
   de-Fuc form of PA6 (wo peptide linkage) [cytosol] ⇌ de-Fuc form of PA6 (wo peptide linkage) [lysosome]

51. 2-Deoxyuridine 5-Diphosphate:Oxidized-Thioredoxin 2-Oxidoreductase, EC 1.17.4.1
   dADP + H2O + oxidized thioredoxin → ADP + thioredoxin  (mitochondria)
   Genes: (RRM2B and TXN2 and RRM1 and RRM2) or (RRM2B and TXN and RRM1 and RRM2)
   Evidence: PMID 5553404, 5671058 Closed in the default model.

52. NADPH:Oxidized-Thioredoxin Oxidoreductase, EC 1.8.1.9
   NADP+ + thioredoxin → H+ + NADPH + oxidized thioredoxin  (mitochondria)
   Genes: TXNRD2 or TXNRD1
   Evidence: PMID 5553404, 5671058

53. 2-Deoxyuridine 5-Diphosphate:Oxidized-Thioredoxin 2-Oxidoreductase, EC 1.17.4.1
   dGDP + H2O + oxidized thioredoxin → GDP + thioredoxin  (mitochondria)
   Genes: (RRM2B and TXN2 and RRM1 and RRM2) or (RRM2B and TXN and RRM1 and RRM2)
   Evidence: PMID 5553404, 5671058

Genes: CA12, CA2, CA9, CA14, CA6, CA1, NAE1, CA3, CA4, CA7, CA5B, CA5A, CA8, CA13, CAT, ABTB2, PRDX6, EPX, PXDN, PXDNL, LPO, ADHFE1, ADH6, PTGR3, ADH1A, ADH7, ADH1B, ADH5, ADH4, ADH1C, LHPP, PPA2, PRUNE1, PPA1, MPO, TPO, TXNRD1, SCD, SCD5, ALPL, ALDH3B1, ALDH3A1, ALDH3B2, ALDH1A3, UROD, SOAT1, SOAT2, GPAT3, GPAT4, GLB1, RRM2B, TXN2, RRM1, RRM2, TXN, TXNRD2, ACOX3, ACOX1, ACE2, CNP, CMA1, CPA1, CPA2, CPA5, CPA6, ACE, KL, SULT1A1

Subsystem: Miscellaneous